A KEGG organism pathway
Organism: Aquimarina sp. AD1 (Prokaryotes > Bacteria > Bacteroidota > Aquimarina)
The steps and any description are KEGG's general ones. This genome's genes are matched to them by orthology.

Reaction sequence 1
1) ADP => dADP. dADP + Thioredoxin disulfide + H2O <=> Thioredoxin + ADP (R02017, EC 1.17.4.1). Catalysed by ribonucleoside-diphosphate reductase alpha chain: D1815_18730; ribonucleoside-diphosphate reductase beta chain: D1815_18725.
2) dADP <=> dATP. ATP + dADP <=> ADP + dATP (R01137, EC 2.7.4.6). Catalysed by nucleoside-diphosphate kinase: D1815_09585.
3) New starting compound: GDP => dGDP. dGDP + Thioredoxin disulfide + H2O <=> GDP + Thioredoxin (R02019, EC 1.17.4.1). Catalysed by ribonucleoside-diphosphate reductase alpha chain: D1815_18730; ribonucleoside-diphosphate reductase beta chain: D1815_18725.
4) dGDP <=> dGTP. ATP + dGDP <=> ADP + dGTP (R01857, EC 2.7.4.6). Catalysed by nucleoside-diphosphate kinase: D1815_09585.
5) New starting compound: CDP => dCDP. dCDP + Thioredoxin disulfide + H2O <=> Thioredoxin + CDP (R02024, EC 1.17.4.1). Catalysed by ribonucleoside-diphosphate reductase alpha chain: D1815_18730; ribonucleoside-diphosphate reductase beta chain: D1815_18725.
6) dCDP <=> dCTP. ATP + dCDP <=> ADP + dCTP (R02326, EC 2.7.4.6). Catalysed by nucleoside-diphosphate kinase: D1815_09585.
7) New starting compound: UDP <=> dUDP. dUDP + Thioredoxin disulfide + H2O <=> Thioredoxin + UDP (R02018, EC 1.17.4.1). Catalysed by ribonucleoside-diphosphate reductase alpha chain: D1815_18730; ribonucleoside-diphosphate reductase beta chain: D1815_18725.
8) dUDP <=> dUTP. ATP + dUDP <=> ADP + dUTP (R02331, EC 2.7.4.6). Catalysed by nucleoside-diphosphate kinase: D1815_09585.

Reaction sequence 2
1) IMP => Xanthosine 5'-phosphate. IMP + NAD+ + H2O <=> Xanthosine 5'-phosphate + NADH + H+ (R01130, EC 1.1.1.205). Catalysed by IMP dehydrogenase: D1815_09915.
2) Xanthosine 5'-phosphate => GMP. ATP + Xanthosine 5'-phosphate + Ammonia <=> AMP + Diphosphate + GMP (R01230, EC 6.3.5.2). Catalysed by GMP synthase (glutamine-hydrolysing): D1815_10045. Alternatively: ATP + Xanthosine 5'-phosphate + L-Glutamine + H2O <=> AMP + Diphosphate + GMP + L-Glutamate (R01231, EC 6.3.5.2). Catalysed by GMP synthase (glutamine-hydrolysing): D1815_10045.
3) GMP <=> GDP. ATP + GMP <=> ADP + GDP (R00332, EC 2.7.4.8). Catalysed by guanylate kinase: D1815_17300.
4) GDP <=> GTP. ATP + GDP <=> ADP + GTP (R00330, EC 2.7.4.6). Catalysed by nucleoside-diphosphate kinase: D1815_09585.

Reaction sequence 3
1) UMP <=> UDP. ATP + UMP <=> ADP + UDP (R00158, EC 2.7.4.22). Catalysed by uridylate kinase: D1815_19265.
2) UDP <=> UTP. ATP + UDP <=> ADP + UTP (R00156, EC 2.7.4.6). Catalysed by nucleoside-diphosphate kinase: D1815_09585.
3) UTP => CTP. ATP + UTP + Ammonia <=> ADP + Orthophosphate + CTP (R00571, EC 6.3.4.2). Catalysed by CTP synthase: D1815_23405. Alternatively: ATP + UTP + L-Glutamine + H2O <=> ADP + Orthophosphate + CTP + L-Glutamate (R00573, EC 6.3.4.2). Catalysed by CTP synthase: D1815_23405.
4) CTP <=> CDP. ATP + CDP <=> ADP + CTP (R00570, EC 2.7.4.6). Catalysed by nucleoside-diphosphate kinase: D1815_09585.

Reaction sequence 4
1) IMP => N6-(1,2-Dicarboxyethyl)-AMP. GTP + IMP + L-Aspartate <=> GDP + Orthophosphate + N6-(1,2-Dicarboxyethyl)-AMP (R01135, EC 6.3.4.4). Catalysed by adenylosuccinate synthase: D1815_02755.
2) N6-(1,2-Dicarboxyethyl)-AMP => AMP. N6-(1,2-Dicarboxyethyl)-AMP <=> Fumarate + AMP (R01083, EC 4.3.2.2). Catalysed by adenylosuccinate lyase: D1815_08685.
3) AMP <=> ADP. ATP + AMP <=> 2 ADP (R00127, EC 2.7.4.3). Catalysed by adenylate kinase: D1815_02170, D1815_12070.
4) ADP <=> ATP. ATP + NDP <=> ADP + Nucleoside triphosphate (R00331, EC 2.7.4.6). Catalysed by nucleoside-diphosphate kinase: D1815_09585.

Reaction sequence 5 (genes listed for only part of it)
1) UDP <=> dUDP. Reaction R02018 (D1815_18730, D1815_18725), as in step 7 of reaction sequence 1.
2) dUDP <=> dUTP. Reaction R02331 (D1815_09585), as in step 8 of reaction sequence 1.
3) dUTP => dUMP. dUTP + H2O <=> dUMP + Diphosphate (R02100, EC 3.6.1.23). Catalysed by dUTP diphosphatase: D1815_17130.
4) dUMP => dTMP. dUMP + 5,10-Methylenetetrahydrofolate <=> Dihydrofolate + dTMP (R02101, EC 2.1.1.45). Catalysed by thymidylate synthase: D1815_20245.
5) dTMP => dTDP. Reaction R02094. No gene is listed for this step.
6) dTDP <=> dTTP. ATP + dTDP <=> ADP + dTTP (R02093, EC 2.7.4.6). Catalysed by nucleoside-diphosphate kinase: D1815_09585.

Reaction sequence 6 (genes listed for only part of it)
1) GMP => Guanosine. GMP + H2O <=> Guanosine + Orthophosphate (R01227, EC 3.1.3.5). Catalysed by 5'-nucleotidase: D1815_01740; 5'/3'-nucleotidase: surE (D1815_18945).
2) Guanosine <=> Guanine. Guanosine + Orthophosphate <=> Guanine + alpha-D-Ribose 1-phosphate (R02147, EC 2.4.2.1). Catalysed by purine-nucleoside phosphorylase: D1815_14325; purine-nucleoside phosphorylase: deoD (D1815_21520).
3) Guanine => Xanthine. Reaction R01676. No gene is listed for this step.
4) Xanthine => Urate. Reaction R02103 or R02107. No gene is listed for this step.

Further reactions
* IMP => Inosine. IMP + H2O <=> Inosine + Orthophosphate (R01126, EC 3.1.3.5). Catalysed by 5'-nucleotidase: D1815_01740; 5'/3'-nucleotidase: surE.
* AMP => Adenosine. AMP + H2O <=> Adenosine + Orthophosphate (R00183, EC 3.1.3.5). Catalysed by 5'-nucleotidase: D1815_01740; 5'/3'-nucleotidase: surE.
* Inosine <=> Hypoxanthine. Inosine + Orthophosphate <=> Hypoxanthine + alpha-D-Ribose 1-phosphate (R01863, EC 2.4.2.1). Catalysed by purine-nucleoside phosphorylase: D1815_14325; purine-nucleoside phosphorylase: deoD.
* Adenine <=> AMP. AMP + Diphosphate <=> Adenine + 5-Phospho-alpha-D-ribose 1-diphosphate (R00190, EC 2.4.2.7). Catalysed by adenine phosphoribosyltransferase: D1815_11400.
* Adenine => Hypoxanthine. Adenine + H2O <=> Hypoxanthine + Ammonia (R01244, EC 3.5.4.2). Catalysed by adenine deaminase: D1815_23260.
* dGTP => Deoxyguanosine. dGTP + H2O <=> Deoxyguanosine + Triphosphate (R01856, EC 3.1.5.1). Catalysed by dGTPase: dgt (D1815_18735).
* dGMP => Deoxyguanosine. dGMP + H2O <=> Deoxyguanosine + Orthophosphate (R01968, EC 3.1.3.5). Catalysed by 5'-nucleotidase: D1815_01740; 5'/3'-nucleotidase: surE.
* Deoxyguanosine <=> Guanine. Deoxyguanosine + Orthophosphate <=> Guanine + 2-Deoxy-D-ribose 1-phosphate (R01969, EC 2.4.2.1). Catalysed by purine-nucleoside phosphorylase: D1815_14325; purine-nucleoside phosphorylase: deoD.
* dGMP <=> dGDP. ATP + dGMP <=> ADP + dGDP (R02090, EC 2.7.4.8). Catalysed by guanylate kinase: D1815_17300.
* Uracil => UMP. UMP + Diphosphate <=> Uracil + 5-Phospho-alpha-D-ribose 1-diphosphate (R00966, EC 2.4.2.9). Catalysed by uracil phosphoribosyltransferase: D1815_14910; pyrimidine operon attenuation protein / uracil phosphoribosyltransferase: pyrR (D1815_06675), D1815_09710.
* UMP => Uridine. UMP + H2O <=> Uridine + Orthophosphate (R00963, EC 3.1.3.5). Catalysed by 5'-nucleotidase: D1815_01740; 5'/3'-nucleotidase: surE.
* Uridine => UMP. ATP + Uridine <=> ADP + UMP (R00964, EC 2.7.1.48). Catalysed by uridine kinase: D1815_09420.
* Uridine => UMP. GTP + Uridine <=> GDP + UMP (R00968, EC 2.7.1.48). Catalysed by uridine kinase: D1815_09420.
* Uridine <=> Uracil. Uridine + Orthophosphate <=> Uracil + alpha-D-Ribose 1-phosphate (R01876, EC 2.4.2.3). Catalysed by uridine phosphorylase: D1815_04405.
* CMP => Cytidine. CMP + H2O <=> Cytidine + Orthophosphate (R00511, EC 3.1.3.5). Catalysed by 5'-nucleotidase: D1815_01740; 5'/3'-nucleotidase: surE.
* Cytidine => CMP. ATP + Cytidine <=> ADP + CMP (R00513, EC 2.7.1.48). Catalysed by uridine kinase: D1815_09420.
* CMP <=> CDP. ATP + CMP <=> ADP + CDP (R00512, EC 2.7.4.25). Catalysed by CMP/dCMP kinase: D1815_06060.
* Cytidine => CMP. GTP + Cytidine <=> GDP + CMP (R00517, EC 2.7.1.48). Catalysed by uridine kinase: D1815_09420.
* Cytidine => Uridine. Cytidine + H2O <=> Uridine + Ammonia (R01878, EC 3.5.4.5). Catalysed by cytidine deaminase: D1815_12365.
* dCMP => dUMP. dCMP + H2O <=> dUMP + Ammonia (R01663, EC 3.5.4.12). Catalysed by dCMP deaminase: D1815_18660.
* dUMP => Deoxyuridine. dUMP + H2O <=> Deoxyuridine + Orthophosphate (R02102, EC 3.1.3.5). Catalysed by 5'-nucleotidase: D1815_01740; 5'/3'-nucleotidase: surE.
* Deoxyuridine => dUMP. ATP + Deoxyuridine <=> ADP + dUMP (R02099, EC 2.7.1.21). Catalysed by thymidine kinase: D1815_15790.
* dCMP => Deoxycytidine. dCMP + H2O <=> Deoxycytidine + Orthophosphate (R01664, EC 3.1.3.5). Catalysed by 5'-nucleotidase: D1815_01740; 5'/3'-nucleotidase: surE.
* Deoxycytidine => dCMP. ATP + Deoxycytidine <=> ADP + dCMP (R01666, EC 2.7.1.74). Catalysed by deoxyadenosine/deoxycytidine kinase: D1815_20380.
* dCMP <=> dCDP. ATP + dCMP <=> ADP + dCDP (R01665, EC 2.7.4.25). Catalysed by CMP/dCMP kinase: D1815_06060.
* Deoxycytidine => Deoxyuridine. Deoxycytidine + H2O <=> Deoxyuridine + Ammonia (R02485, EC 3.5.4.5). Catalysed by cytidine deaminase: D1815_12365.
* dTMP => Thymidine. dTMP + H2O <=> Thymidine + Orthophosphate (R01569, EC 3.1.3.5). Catalysed by 5'-nucleotidase: D1815_01740; 5'/3'-nucleotidase: surE.
* Thymidine => dTMP. ATP + Thymidine <=> ADP + dTMP (R01567, EC 2.7.1.21). Catalysed by thymidine kinase: D1815_15790.
* dTTP => dTMP. dTTP + H2O <=> dTMP + Diphosphate (R11323, EC 3.6.1.-). Catalysed by nucleoside triphosphate pyrophosphatase: maf (D1815_07175).
* Adenosine <=> Adenine. Adenosine + Orthophosphate <=> Adenine + alpha-D-Ribose 1-phosphate (R01561, EC 2.4.2.1). Catalysed by purine-nucleoside phosphorylase: D1815_14325; purine-nucleoside phosphorylase: deoD.
* Xanthosine 5'-phosphate => Xanthosine. Xanthosine 5'-phosphate + H2O <=> Xanthosine + Orthophosphate (R02719, EC 3.1.3.5). Catalysed by 5'-nucleotidase: D1815_01740; 5'/3'-nucleotidase: surE.
* Xanthosine <=> Xanthine. Xanthosine + Orthophosphate <=> Xanthine + alpha-D-Ribose 1-phosphate (R02297, EC 2.4.2.1). Catalysed by purine-nucleoside phosphorylase: D1815_14325; purine-nucleoside phosphorylase: deoD.
* UTP => UMP. UTP + H2O <=> UMP + Diphosphate (R00662, EC 3.6.1.-). Catalysed by nucleoside triphosphate pyrophosphatase: maf.
* CTP => CMP. CTP + H2O <=> CMP + Diphosphate (R00515, EC 3.6.1.-). Catalysed by nucleoside triphosphate pyrophosphatase: maf.
* XTP => Xanthosine 5'-phosphate. XTP + H2O <=> Xanthosine 5'-phosphate + Diphosphate (R02720, EC 3.6.1.66). Catalysed by XTP/dITP diphosphohydrolase: D1815_07655.
* dIDP <=> dITP. ATP + dIDP <=> ADP + dITP (R03530, EC 2.7.4.6). Catalysed by nucleoside-diphosphate kinase: D1815_09585.
* dITP => 2'-Deoxyinosine 5'-phosphate. dITP + H2O <=> 2'-Deoxyinosine 5'-phosphate + Diphosphate (R03531, EC 3.6.1.66). Catalysed by XTP/dITP diphosphohydrolase: D1815_07655.
* 2'-Deoxyinosine 5'-phosphate => Deoxyinosine. 2'-Deoxyinosine 5'-phosphate + H2O <=> Deoxyinosine + Orthophosphate (R12958, EC 3.1.3.5). Catalysed by 5'-nucleotidase: D1815_01740; 5'/3'-nucleotidase: surE.
* Deoxyinosine <=> Hypoxanthine. Deoxyinosine + Orthophosphate <=> Hypoxanthine + 2-Deoxy-D-ribose 1-phosphate (R02748, EC 2.4.2.1). Catalysed by purine-nucleoside phosphorylase: D1815_14325; purine-nucleoside phosphorylase: deoD.
* IDP <=> ITP. ATP + IDP <=> ADP + ITP (R00722, EC 2.7.4.6). Catalysed by nucleoside-diphosphate kinase: D1815_09585.
* dAMP <=> dADP. ATP + dAMP <=> ADP + dADP (R01547, EC 2.7.4.3). Catalysed by adenylate kinase: D1815_02170, D1815_12070.
* dAMP => Deoxyadenosine. dAMP + H2O <=> Deoxyadenosine + Orthophosphate (R02088, EC 3.1.3.5). Catalysed by 5'-nucleotidase: D1815_01740; 5'/3'-nucleotidase: surE.
* Deoxyadenosine => dAMP. ATP + Deoxyadenosine <=> ADP + dAMP (R02089, EC 2.7.1.76). Catalysed by deoxyadenosine/deoxycytidine kinase: D1815_20380.
* Deoxyadenosine <=> Adenine. Deoxyadenosine + Orthophosphate <=> Adenine + 2-Deoxy-D-ribose 1-phosphate (R02557, EC 2.4.2.1). Catalysed by purine-nucleoside phosphorylase: D1815_14325; purine-nucleoside phosphorylase: deoD.

Name of this pathway: Nucleotide metabolism - Aquimarina sp. AD1
KEGG pathway aqa01232
Class: Pathway map

Modules complete in this genome
* Adenine ribonucleotide biosynthesis, IMP => ADP,ATP (M00049)
* Guanine ribonucleotide biosynthesis, IMP => GDP,GTP (M00050)
* Pyrimidine ribonucleotide biosynthesis, UMP => UDP/UTP,CDP/CTP (M00052)
* Deoxyribonucleotide biosynthesis, ADP/GDP/CDP/UDP => dATP/dGTP/dCTP/dUTP (M00053)
